Organism: Homo sapiens
Category: Metabolite Pathway / Metabolic

Description:
A triglyceride (TG, triacylglycerol, TAG, or triacylglyceride) is an ester derived from glycerol and three fatty acids. Triglycerides are the main constituents of body fat in humans and other animals, as well as vegetable fat. They are also present in the blood to enable the bidirectional transference of adipose fat and blood glucose from the liver, and are a major component of human skin oils. (Wikipedia) De novo biosynthesis of triglycerides is also known as the phosphatidic acid pathway, and it is mainly associated with the liver and adipose tissue. All membrane-localized enzymes are coloured dark green in the image. First, dihydroxyacetone phosphate (or glycerone phosphate) from glycolysis is used by the cytosolic enzyme glycerol-3-phosphate dehydrogenase [NAD(+)] to synthesize sn-glycerol 3-phosphate. Second, the mitochondrial outer membrane enzyme glycerol-3-phosphate acyltransferase esterifies an acyl-group to the sn-1 position of sn-glycerol 3-phosphate to form 1-acyl-sn-glycerol 3-phosphate (lysophosphatidic acid or LPA). The next three steps are localized to the endoplasmic reticulum membrane. The enzyme 1-acyl-sn-glycerol-3-phosphate acyltransferase converts LPA into phosphatidic acid (1,2-diacyl-sn-glycerol 3-phosphate) by esterifying an acyl-group to the sn-2 position of the glycerol backbone. Next, magnesium-dependent phosphatidate phosphatase catalyzes the conversion of phosphatidic acid into diacylglycerol. Last, the enzyme diacylglycerol O-acyltransferase synthesizes triacylglycerol from diacylglycerol and a fatty acyl-CoA.

Reactions:
1. NADH + Dihydroxyacetone phosphate + Hydrogen Ion => NAD + Glycerol 3-phosphate; catalysed by Glycerol-3-phosphate dehydrogenase [NAD(+)], cytoplasmic (GPD1)
2. Glycerol 3-phosphate + cis-Vaccenoyl-CoA => Coenzyme A + LPA(18:1(11Z)/0:0); catalysed by Glycerol-3-phosphate acyltransferase 1, mitochondrial (GPAM)
3. Docosahexaenoyl-CoA + LPA(18:1(11Z)/0:0) => Coenzyme A + PA(18:1(11Z)/22:6(4Z,7Z,10Z,13Z,16Z,19Z)); catalysed by 1-acyl-sn-glycerol-3-phosphate acyltransferase alpha (AGPAT1)
4. Water + PA(18:1(11Z)/22:6(4Z,7Z,10Z,13Z,16Z,19Z)) => DG(18:1(11Z)/22:6(4Z,7Z,10Z,13Z,16Z,19Z)/0:0) + Phosphate; catalysed by Phosphatidate phosphatase LPIN1 (LPIN1)
5. Eicosapentaenoyl-CoA + DG(18:1(11Z)/22:6(4Z,7Z,10Z,13Z,16Z,19Z)/0:0) => Coenzyme A + TG(18:1(11Z)/22:6(4Z,7Z,10Z,13Z,16Z,19Z)/20:5(5Z,8Z,11Z,14Z,17Z)); catalysed by Diacylglycerol O-acyltransferase 1 (DGAT1)

Linked pathways:
Glycolysis via Dihydroxyacetone phosphate

Proteins:
Glycerol-3-phosphate acyltransferase 1, mitochondrial (GPAM, Q9HCL2); Glycerol-3-phosphate dehydrogenase [NAD(+)], cytoplasmic (GPD1, P21695); 1-acyl-sn-glycerol-3-phosphate acyltransferase alpha (AGPAT1, Q99943); Diacylglycerol O-acyltransferase 1 (DGAT1, O75907); Phosphatidate phosphatase LPIN1 (LPIN1, Q14693)

Metabolites:
Coenzyme A; DG(18:1(11Z)/22:6(4Z,7Z,10Z,13Z,16Z,19Z)/0:0); Dihydroxyacetone phosphate; Docosahexaenoyl-CoA; Eicosapentaenoyl-CoA; Glycerol 3-phosphate; Hydrogen Ion; LPA(18:1(11Z)/0:0); NAD; NADH; PA(18:1(11Z)/22:6(4Z,7Z,10Z,13Z,16Z,19Z)); Phosphate; TG(18:1(11Z)/22:6(4Z,7Z,10Z,13Z,16Z,19Z)/20:5(5Z,8Z,11Z,14Z,17Z)); Water; cis-Vaccenoyl-CoA

References:
PMID 18238778, PMID 21873652, PMID 16214399, PMID 8944226, PMID 24549054, PMID 7772607, PMID 14702039, PMID 17974005

Pathway: De Novo Triacylglycerol Biosynthesis TG(18:1(11Z)/22:6(4Z,7Z,10Z,13Z,16Z,19Z)/20:5(5Z,8Z,11Z,14Z,17Z)) (SMP0022134, PW023009)